Terpenoid backbone biosynthesis in Bacteroidales bacterium CIM:MAG 858 (metagenomic species pangenome msp_0593)
Subsystem of Gut microbiome atlas model msp_0593, a genome-scale metabolic model of Bacteroidales bacterium CIM:MAG 858 (metagenomic species pangenome msp_0593). It holds 16 reactions.
The model file names no subsystems; reactions are grouped by the subsystem or pathway that their identifiers have in BiGG, VMH, KEGG or MetaCyc, so a group may be only a fragment of its pathway.

- 2 NAD + CoA + Mevalonic acid <=> 2 NADH + 2 H+ + HMG-CoA in the cytosol. (R)-Mevalonate:NAD+ oxidoreductase (CoA-acetylating) (EC 1.1.1.88), no gene assigned.
- ATP + 5-phosphomevalonate <=> ADP + 5-diphosphomevalonate in the cytosol. ATP:(R)-5-phosphomevalonate phosphotransferase (EC 2.7.4.2), no gene assigned.
- ATP + 5-diphosphomevalonate => ADP + Phosphate + CO2 + Isopentenyldiphosphate in the cytosol. ATP:(R)-5-diphosphomevalonate carboxy-lyase (dehydrating) (EC 4.1.1.33), no gene assigned.
- Isopentenyldiphosphate <=> DMAPP in the cytosol. Isopentenyl-diphosphate delta3-delta2-isomerase (EC 5.3.3.2), no gene assigned.
- Isopentenyldiphosphate + DMAPP => PPi + Geranyldiphosphate in the cytosol. Dimethylallyl-diphosphate:isopentenyl-diphosphate (EC 2.5.1.1, 2.5.1.10, 2.5.1.29), no gene assigned.
- Isopentenyldiphosphate + Geranyldiphosphate => PPi + Farnesyldiphosphate in the cytosol. Geranyl-diphosphate:isopentenyl-diphosphate geranyltrans-transferase (EC 2.5.1.1, 2.5.1.10, 2.5.1.29), no gene assigned.
- Isopentenyldiphosphate + Farnesyldiphosphate => PPi + Geranylgeranyl diphosphate in the cytosol. trans,trans-Farnesyl-diphosphate:isopentenyl-diphosphate (EC 2.5.1.29), no gene assigned.
- 7 Isopentenyldiphosphate + Farnesyldiphosphate => 7 PPi + all trans Decaprenyl diphosphate in the cytosol. decaprenyl synthase (EC 2.5.1.91), no gene assigned.
- 7 Isopentenyldiphosphate + trans,trans,cis-Geranylgeranyl diphosphate => 7 PPi + Bactoprenyl diphosphate in the cytosol. di-trans,poly-cis-Decaprenyl-diphosphate:isopentenyl-diphosphate (EC 2.5.1.31), no gene assigned.
- CTP + 2-C-methyl-D-erythritol4-phosphate <=> PPi + 4--cytidine5-diphospho-2-C-methyl-D-erythritol in the cytosol. CTP: 2-C-Methyl-D-erythritol 4-phosphate cytidylyltransferase (EC 2.7.7.60), no gene assigned.
- ATP + 4--cytidine5-diphospho-2-C-methyl-D-erythritol <=> ADP + 2-phospho-4--cytidine5-diphospho-2-C-methyl-D-erythritol in the cytosol. ATP: 4-(Cytidine 5'-diphospho)-2-C-methyl-D-erythritol (EC 2.7.1.148), no gene assigned.
- CMP + 2-C-methyl-D-erythritol2-4-cyclodiphosphate => 2-phospho-4--cytidine5-diphospho-2-C-methyl-D-erythritol in the cytosol. 2-Phospho-4-(cytidine 5'-diphospho)-2-C-methyl-D-erythritol (EC 4.6.1.12), no gene assigned.
- NADP + 2-C-methyl-D-erythritol4-phosphate <=> NADPH + H+ + 1-deoxy-D-xylulose5-phosphate in the cytosol. 1-Deoxy-D-xylulose-5-phosphate isomeroreductase (EC 1.1.1.267), no gene assigned.
- 2-C-methyl-D-erythritol2-4-cyclodiphosphate + 2 Reducedferredoxin <=> H2O + 1-Hydroxy-2-methyl-2-butenyl 4-diphosphate + 2 Oxidizedferredoxin in the cytosol. (E)-4-hydroxy-3-methylbut-2-en-1-yl-diphosphate:oxidized ferredoxinoxidoreductase (hydrating) (EC 1.17.7.1), no gene assigned.
- NADPH + H+ + 1-Hydroxy-2-methyl-2-butenyl 4-diphosphate => H2O + NADP + Isopentenyldiphosphate in the cytosol. isopentenyl-diphosphate:NAD(P)+ oxidoreductase (EC 1.17.1.2), no gene assigned.
- NADH + H+ + 1-Hydroxy-2-methyl-2-butenyl 4-diphosphate => H2O + NAD + DMAPP in the cytosol. 1-hydroxy-2-methyl-2-(E)-butenyl 4-diphosphate reductase (dmpp) (EC 1.17.1.2), no gene assigned.